One subsystem of Lactobacillus taiwanensis strain 103j (Tjmoutinho/Lactobacillus), a genome-scale metabolic model of Lactobacillus taiwanensis: 95 reactions and 59 genes.
The model file names no subsystems; reactions are grouped by the subsystem or pathway that their identifiers have in BiGG, VMH, KEGG or MetaCyc, so a group may be only a fragment of its pathway.

reaction | equation | compartment | EC | gene rule | PMID
hydrogenase (ubiquinone-8: 2 protons) | 2 H+ [cytosol] + H2 [cytosol] + Ubiquinone-8 [cytosol] -> 2 H+ [extracellular] + Ubiquinol-8 [cytosol] | several | 1.18.99.1 | 508451_._27_._peg_._1848 | -
L-methionine R-oxide transport via ABC system | H2O [cytosol] + ATP [cytosol] + L-methionine R-oxide [extracellular] -> ADP [cytosol] + Phosphate [cytosol] + H+ [cytosol] + L-methionine R-oxide [cytosol] | several | - | 508451_._27_._peg_._351 and 508451_._27_._peg_._353 | -
Lead (Pb+2) ABC transporter | H2O [cytosol] + ATP [cytosol] + Pb [cytosol] -> ADP [cytosol] + Phosphate [cytosol] + H+ [cytosol] + Pb [extracellular] | several | - | 508451_._27_._peg_._1815 | -
glycine transport in/out via proton symport | Glycine [extracellular] + H+ [extracellular] <-> Glycine [cytosol] + H+ [cytosol] | several | 2.A.3.1.- | 508451_._27_._peg_._1120 or 508451_._27_._peg_._671 | -
oligopeptide-transporting ATPase | H2O [cytosol] + ATP [cytosol] + L-alanylglycine [extracellular] -> ADP [cytosol] + Phosphate [cytosol] + H+ [cytosol] + L-alanylglycine [cytosol] | several | 3.6.3.23, 3.A.1.5.- | (508451_._27_._peg_._284 or 508451_._27_._peg_._888) or (508451_._27_._peg_._286 or 508451_._27_._peg_._886) or (508451_._27_._peg_._283 or 508451_._27_._peg_._887) or (508451_._27_._peg_._1890 or 508451_._27_._peg_._237 or 508451_._27_._peg_._287 or 508451_._27_._peg_._288 or 508451_._27_._peg_._884 or 508451_._27_._peg_._963) | -
Dipeptide transport via ABC system (ala-thr) | H2O [cytosol] + ATP [cytosol] + ala-L-Thr-L [extracellular] -> ADP [cytosol] + Phosphate [cytosol] + H+ [cytosol] + ala-L-Thr-L [cytosol] | several | 3.A.1.5.- | (508451_._27_._peg_._284 or 508451_._27_._peg_._888) or (508451_._27_._peg_._286 or 508451_._27_._peg_._886) or (508451_._27_._peg_._283 or 508451_._27_._peg_._887) or (508451_._27_._peg_._1890 or 508451_._27_._peg_._237 or 508451_._27_._peg_._287 or 508451_._27_._peg_._288 or 508451_._27_._peg_._884 or 508451_._27_._peg_._963) | -
Dipeptide transport via ABC system (ala-glu) | H2O [cytosol] + ATP [cytosol] + ala-L-glu-L [extracellular] -> ADP [cytosol] + Phosphate [cytosol] + H+ [cytosol] + ala-L-glu-L [cytosol] | several | 3.A.1.5.- | (508451_._27_._peg_._284 or 508451_._27_._peg_._888) or (508451_._27_._peg_._286 or 508451_._27_._peg_._886) or (508451_._27_._peg_._283 or 508451_._27_._peg_._887) or (508451_._27_._peg_._1890 or 508451_._27_._peg_._237 or 508451_._27_._peg_._287 or 508451_._27_._peg_._288 or 508451_._27_._peg_._884 or 508451_._27_._peg_._963) | -
salicin transport via PEP:Pyr PTS | Phosphoenolpyruvate [cytosol] + Salicin [extracellular] <-> Pyruvate [cytosol] + Salicin-6P [cytosol] | several | - | 508451_._27_._peg_._1340 | -
D-glucosamine transport via PEP:Pyr PTS | Phosphoenolpyruvate [cytosol] + GLUM [extracellular] <-> Pyruvate [cytosol] + D-Glucosamine phosphate [cytosol] | several | - | 508451_._27_._peg_._1340 | -
D-fructose transport via PEP:Pyr PTS | Phosphoenolpyruvate [cytosol] + D-Fructose [extracellular] <-> Pyruvate [cytosol] + D-fructose-1-phosphate [cytosol] | several | - | 508451_._27_._peg_._1340 and 508451_._27_._peg_._1513 and 508451_._27_._peg_._1513 and 508451_._27_._peg_._1513 | -
mannitol transport via PEP:Pyr PTS | Phosphoenolpyruvate [cytosol] + D-Mannitol [extracellular] <-> Pyruvate [cytosol] + D-mannitol-1-phosphate [cytosol] | several | - | 508451_._27_._peg_._1340 | -
maltose transport via PEP:Pyr PTS | Phosphoenolpyruvate [cytosol] + Maltose [extracellular] <-> Pyruvate [cytosol] + maltose-6-phosphate [cytosol] | several | - | 508451_._27_._peg_._1340 | -
sucrose transport via PEP:Pyr PTS | Phosphoenolpyruvate [cytosol] + Sucrose [extracellular] <-> Pyruvate [cytosol] + 6-Phosphosucrose [cytosol] | several | - | 508451_._27_._peg_._1340 and 508451_._27_._peg_._1463 and 508451_._27_._peg_._1463 | -
Galactitol transport via PEP:Pyr PTS | Phosphoenolpyruvate [cytosol] + Dulcose [extracellular] <-> Pyruvate [cytosol] + Galactitol 1-phosphate [cytosol] | several | - | 508451_._27_._peg_._1340 | -
N-Acetyl-D-glucosamine transport via PEP:Pyr PTS | Phosphoenolpyruvate [cytosol] + N-Acetyl-D-glucosamine [extracellular] <-> Pyruvate [cytosol] + N-Acetyl-D-glucosamine 6-phosphate [cytosol] | several | - | 508451_._27_._peg_._1340 | -
arbutin transport via PEP:Pyr PTS | Phosphoenolpyruvate [cytosol] + Ursin [extracellular] <-> Pyruvate [cytosol] + Arbutin-6P [cytosol] | several | - | 508451_._27_._peg_._1340 | -
Lactose transport via PEP:Pyr PTS | Phosphoenolpyruvate [cytosol] + LACT [extracellular] <-> Pyruvate [cytosol] + Lactose-6-phosphate [cytosol] | several | - | 508451_._27_._peg_._1705 or 508451_._27_._peg_._1705 | -
D-sorbitol transport via PEP:Pyr PTS | Phosphoenolpyruvate [cytosol] + Sorbitol [extracellular] <-> Pyruvate [cytosol] + Sorbitol 6-phosphate [cytosol] | several | - | 508451_._27_._peg_._1340 | -
D-mannose transport via PEP:Pyr PTS | Phosphoenolpyruvate [cytosol] + D-Mannose [extracellular] <-> Pyruvate [cytosol] + D-mannose-6-phosphate [cytosol] | several | - | 508451_._27_._peg_._1444 or (508451_._27_._peg_._1340 and 508451_._27_._peg_._1442 and 508451_._27_._peg_._1442 and 508451_._27_._peg_._1443) | -
D-glucose transport via PEP:Pyr PTS | D-Glucose [extracellular] + Phosphoenolpyruvate [cytosol] <-> Pyruvate [cytosol] + D-glucose-6-phosphate [cytosol] | several | - | 508451_._27_._peg_._1340 | -
trehalose transport via PEP:Pyr PTS | Phosphoenolpyruvate [cytosol] + TRHL [extracellular] <-> Pyruvate [cytosol] + Trehalose 6-phosphate [cytosol] | several | - | 508451_._27_._peg_._1340 and 508451_._27_._peg_._93 and 508451_._27_._peg_._93 | -
cellobiose transport via PEP:Pyr PTS | Phosphoenolpyruvate [cytosol] + CELB [extracellular] <-> Pyruvate [cytosol] + cellobiose 6-phoshate [cytosol] | several | - | ((508451_._27_._peg_._151 or 508451_._27_._peg_._897 or 508451_._27_._peg_._905 or 508451_._27_._peg_._906) and 508451_._27_._peg_._902) or 508451_._27_._peg_._904 | -
Cadmium-translocating P-type ATPase | H2O [cytosol] + ATP [cytosol] + Cd2+ [cytosol] -> ADP [cytosol] + Phosphate [cytosol] + H+ [cytosol] + Cd2+ [extracellular] | several | 3.6.3.3, 3.6.3.46, 3.A.3.-.- | 508451_._27_._peg_._1815 | -
ATP phosphohydrolase (glycerol-3-phosphate-importing) | H2O [cytosol] + ATP [cytosol] + Glycerol-3-phosphate [extracellular] -> ADP [cytosol] + Phosphate [cytosol] + H+ [cytosol] + Glycerol-3-phosphate [cytosol] | several | 3.6.3.20, 7.6.2.j | 508451_._27_._peg_._1916 | -
H2Ot5 | H2O [cytosol] -> H2O [extracellular] | several | - | - | -
oligopeptide-transporting ATPase | H2O [cytosol] + ATP [cytosol] + Cys-Gly [extracellular] -> ADP [cytosol] + Phosphate [cytosol] + H+ [cytosol] + Cys-Gly [cytosol] | several | 3.6.3.23, 3.A.1.5.- | (508451_._27_._peg_._284 or 508451_._27_._peg_._888) or (508451_._27_._peg_._286 or 508451_._27_._peg_._886) or (508451_._27_._peg_._283 or 508451_._27_._peg_._887) or (508451_._27_._peg_._1890 or 508451_._27_._peg_._237 or 508451_._27_._peg_._287 or 508451_._27_._peg_._288 or 508451_._27_._peg_._884 or 508451_._27_._peg_._963) | -
arginine/ornithine antiporter | L-Arginine [extracellular] + Ornithine [cytosol] <-> L-Arginine [cytosol] + Ornithine [extracellular] | several | - | 508451_._27_._peg_._132 or 508451_._27_._peg_._74 | -
oligopeptide-transporting ATPase | H2O [cytosol] + ATP [cytosol] + Gly-Met [extracellular] -> ADP [cytosol] + Phosphate [cytosol] + H+ [cytosol] + Gly-Met [cytosol] | several | 3.6.3.23, 3.A.1.5.- | (508451_._27_._peg_._284 or 508451_._27_._peg_._888) or (508451_._27_._peg_._286 or 508451_._27_._peg_._886) or (508451_._27_._peg_._283 or 508451_._27_._peg_._887) or (508451_._27_._peg_._1890 or 508451_._27_._peg_._237 or 508451_._27_._peg_._287 or 508451_._27_._peg_._288 or 508451_._27_._peg_._884 or 508451_._27_._peg_._963) | -
phosphate-transporting ATPase | H2O [cytosol] + ATP [cytosol] + Phosphate [extracellular] <-> ADP [cytosol] + 2 Phosphate [cytosol] + H+ [cytosol] | several | 3.6.3.27, 3.A.1.7.-, 7.3.2.1 | (508451_._27_._peg_._129 or 508451_._27_._peg_._130) and 508451_._27_._peg_._126 and 508451_._27_._peg_._127 and 508451_._27_._peg_._128 | -
nonpolar-amino-acid-transporting ATPase | H2O [cytosol] + ATP [cytosol] + L-Methionine [extracellular] -> ADP [cytosol] + Phosphate [cytosol] + L-Methionine [cytosol] + H+ [cytosol] | several | 3.6.3.22 | 508451_._27_._peg_._351 and 508451_._27_._peg_._353 | -
cytochrome oxidase bo3 (ubiquinol-8: 2.5 protons) | 0.5 O2 [cytosol] + 2.5 H+ [cytosol] + Ubiquinol-8 [cytosol] -> H2O [cytosol] + 2.5 H+ [extracellular] + Ubiquinone-8 [cytosol] | several | - | 508451_._27_._peg_._1847 and 508451_._27_._peg_._1848 | -
zinc transport via ABC system | H2O [cytosol] + ATP [cytosol] + Zn2+ [extracellular] -> ADP [cytosol] + Phosphate [cytosol] + Zn2+ [cytosol] + H+ [cytosol] | several | 3.A.1.15.-, 7.2.2.s | 508451_._27_._peg_._1517 | -
oligopeptide-transporting ATPase | H2O [cytosol] + ATP [cytosol] + ala-L-asp-L [extracellular] -> ADP [cytosol] + Phosphate [cytosol] + H+ [cytosol] + ala-L-asp-L [cytosol] | several | 3.6.3.23, 3.A.1.5.- | (508451_._27_._peg_._284 or 508451_._27_._peg_._888) or (508451_._27_._peg_._286 or 508451_._27_._peg_._886) or (508451_._27_._peg_._283 or 508451_._27_._peg_._887) or (508451_._27_._peg_._1890 or 508451_._27_._peg_._237 or 508451_._27_._peg_._287 or 508451_._27_._peg_._288 or 508451_._27_._peg_._884 or 508451_._27_._peg_._963) | -
Gly-Phe ABC transporters | H2O [cytosol] + ATP [cytosol] + Gly-Phe [extracellular] -> ADP [cytosol] + Phosphate [cytosol] + H+ [cytosol] + Gly-Phe [cytosol] | several | 3.A.1.5.- | (508451_._27_._peg_._284 or 508451_._27_._peg_._888) or (508451_._27_._peg_._286 or 508451_._27_._peg_._886) or (508451_._27_._peg_._283 or 508451_._27_._peg_._887) or (508451_._27_._peg_._1890 or 508451_._27_._peg_._237 or 508451_._27_._peg_._287 or 508451_._27_._peg_._288 or 508451_._27_._peg_._884 or 508451_._27_._peg_._963) | -
D-serine transport via proton symport | H+ [extracellular] + D-Serine [extracellular] <-> H+ [cytosol] + D-Serine [cytosol] | several | 2.A.3.1.- | 508451_._27_._peg_._1120 or 508451_._27_._peg_._671 | -
SERt2 | L-Serine [extracellular] + H+ [extracellular] <-> L-Serine [cytosol] + H+ [cytosol] | several | 2.A.42.-.- | 508451_._27_._peg_._1120 or 508451_._27_._peg_._671 | -
D-methionine transport via ABC system | H2O [cytosol] + ATP [cytosol] + D-Methionine [extracellular] -> ADP [cytosol] + Phosphate [cytosol] + H+ [cytosol] + D-Methionine [cytosol] | several | 7.4.2.j | 508451_._27_._peg_._351 and 508451_._27_._peg_._353 | -
Butyro-betaine ABC transport | H2O [cytosol] + ATP [cytosol] + Butyro-betaine [extracellular] -> ADP [cytosol] + Phosphate [cytosol] + H+ [cytosol] + Butyro-betaine [cytosol] | several | - | 508451_._27_._peg_._159 and 508451_._27_._peg_._160 and 508451_._27_._peg_._160 | -
Gly-Cys ABC transporters | H2O [cytosol] + ATP [cytosol] + Gly-Cys [extracellular] -> ADP [cytosol] + Phosphate [cytosol] + H+ [cytosol] + Gly-Cys [cytosol] | several | 3.A.1.5.- | (508451_._27_._peg_._284 or 508451_._27_._peg_._888) or (508451_._27_._peg_._286 or 508451_._27_._peg_._886) or (508451_._27_._peg_._283 or 508451_._27_._peg_._887) or (508451_._27_._peg_._1890 or 508451_._27_._peg_._237 or 508451_._27_._peg_._287 or 508451_._27_._peg_._288 or 508451_._27_._peg_._884 or 508451_._27_._peg_._963) | -
Xanthine ion-coupled transport | H+ [extracellular] + XAN [extracellular] <-> H+ [cytosol] + XAN [cytosol] | several | 2.A.40.-.- | 508451_._27_._peg_._947 | -
NADH dehydrogenase (ubiquinone-8 & 3.5 protons) | NADH [cytosol] + 4.5 H+ [cytosol] + Ubiquinone-8 [cytosol] <-> NAD [cytosol] + 3.5 H+ [extracellular] + Ubiquinol-8 [cytosol] | several | 1.6.5.3 | 508451_._27_._peg_._806 or 508451_._27_._peg_._808 or 508451_._27_._peg_._810 | -
oligopeptide-transporting ATPase | H2O [cytosol] + ATP [cytosol] + Gly-Gln [extracellular] -> ADP [cytosol] + Phosphate [cytosol] + H+ [cytosol] + Gly-Gln [cytosol] | several | 3.6.3.23, 3.A.1.5.- | (508451_._27_._peg_._284 or 508451_._27_._peg_._888) or (508451_._27_._peg_._286 or 508451_._27_._peg_._886) or (508451_._27_._peg_._283 or 508451_._27_._peg_._887) or (508451_._27_._peg_._1890 or 508451_._27_._peg_._237 or 508451_._27_._peg_._287 or 508451_._27_._peg_._288 or 508451_._27_._peg_._884 or 508451_._27_._peg_._963) | -
riboflavin transport in via proton symport | H+ [extracellular] + Riboflavin [extracellular] <-> H+ [cytosol] + Riboflavin [cytosol] | several | - | 508451_._27_._peg_._1243 | -
D-alanine transport via proton symport | H+ [extracellular] + D-Alanine [extracellular] <-> H+ [cytosol] + D-Alanine [cytosol] | several | 2.A.3.1.- | (508451_._27_._peg_._1120 or 508451_._27_._peg_._671) or (508451_._27_._peg_._1120 or 508451_._27_._peg_._671) | -
Glycine betaine transport via ABC system | H2O [cytosol] + ATP [cytosol] + BET [extracellular] -> ADP [cytosol] + Phosphate [cytosol] + H+ [cytosol] + BET [cytosol] | several | 3.A.1.12.- | (508451_._27_._peg_._159 and 508451_._27_._peg_._160 and 508451_._27_._peg_._160) or 508451_._27_._peg_._159 | -
Gly-Try ABC transporters | H2O [cytosol] + ATP [cytosol] + Gly-Tyr [extracellular] -> ADP [cytosol] + Phosphate [cytosol] + H+ [cytosol] + Gly-Tyr [cytosol] | several | 3.A.1.5.- | (508451_._27_._peg_._284 or 508451_._27_._peg_._888) or (508451_._27_._peg_._286 or 508451_._27_._peg_._886) or (508451_._27_._peg_._283 or 508451_._27_._peg_._887) or (508451_._27_._peg_._1890 or 508451_._27_._peg_._237 or 508451_._27_._peg_._287 or 508451_._27_._peg_._288 or 508451_._27_._peg_._884 or 508451_._27_._peg_._963) | -
ATP phosphohydrolase (ferric-ion-transporting) | H2O [cytosol] + ATP [cytosol] + fe3 [extracellular] -> ADP [cytosol] + Phosphate [cytosol] + H+ [cytosol] + fe3 [cytosol] | several | 3.6.3.30, 7.2.2.e | - | -
Proton sodium antiport | H+ [cytosol] + Na+ [extracellular] <-> H+ [extracellular] + Na+ [cytosol] | several | - | 508451_._27_._peg_._1869 or 508451_._27_._peg_._1869 | -
cobalt transport in/out via permease (no H+) | Co2+ [cytosol] <-> Co2+ [extracellular] | several | - | 508451_._27_._peg_._776 | -
arsenobetaine transport in via ABC system | H2O [cytosol] + ATP [cytosol] + ARSENOBETAINE [extracellular] -> ADP [cytosol] + Phosphate [cytosol] + H+ [cytosol] + ARSENOBETAINE [cytosol] | several | - | 508451_._27_._peg_._159 and 508451_._27_._peg_._160 and 508451_._27_._peg_._160 | -
L-methionine S-oxide transport via ABC system | H2O [cytosol] + ATP [cytosol] + L-Methionine S-oxide [extracellular] -> ADP [cytosol] + Phosphate [cytosol] + H+ [cytosol] + L-Methionine S-oxide [cytosol] | several | - | 508451_._27_._peg_._351 and 508451_._27_._peg_._353 | -
chlorideion transport out via diffusion | Cl- [cytosol] <-> Cl- [extracellular] | several | - | 508451_._27_._peg_._19 | -
Mercury (Hg+2) ABC transporter | H2O [cytosol] + ATP [cytosol] + Hg2+ [cytosol] -> ADP [cytosol] + Phosphate [cytosol] + H+ [cytosol] + Hg2+ [extracellular] | several | - | 508451_._27_._peg_._1815 | -
oligopeptide-transporting ATPase | H2O [cytosol] + ATP [cytosol] + Ala-Leu [extracellular] -> ADP [cytosol] + Phosphate [cytosol] + H+ [cytosol] + Ala-Leu [cytosol] | several | 3.6.3.23, 3.A.1.5.- | (508451_._27_._peg_._284 or 508451_._27_._peg_._888) or (508451_._27_._peg_._286 or 508451_._27_._peg_._886) or (508451_._27_._peg_._283 or 508451_._27_._peg_._887) or (508451_._27_._peg_._1890 or 508451_._27_._peg_._237 or 508451_._27_._peg_._287 or 508451_._27_._peg_._288 or 508451_._27_._peg_._884 or 508451_._27_._peg_._963) | -
oligopeptide-transporting ATPase | H2O [cytosol] + ATP [cytosol] + gly-asp-L [extracellular] -> ADP [cytosol] + Phosphate [cytosol] + H+ [cytosol] + gly-asp-L [cytosol] | several | 3.6.3.23 | (508451_._27_._peg_._284 or 508451_._27_._peg_._888) or (508451_._27_._peg_._286 or 508451_._27_._peg_._886) or (508451_._27_._peg_._283 or 508451_._27_._peg_._887) or (508451_._27_._peg_._1890 or 508451_._27_._peg_._237 or 508451_._27_._peg_._287 or 508451_._27_._peg_._288 or 508451_._27_._peg_._884 or 508451_._27_._peg_._963) | -
cytochrome oxidase bd (menaquinol-8: 2 protons) | 0.5 O2 [cytosol] + 2 H+ [cytosol] + Menaquinol 8 [cytosol] -> H2O [cytosol] + 2 H+ [extracellular] + Menaquinone 8 [cytosol] | several | - | 508451_._27_._peg_._1848 or 508451_._27_._peg_._1847 | -
Hypoxanthine ion-coupled transport | H+ [extracellular] + HYXN [extracellular] <-> H+ [cytosol] + HYXN [cytosol] | several | - | 508451_._27_._peg_._1827 or 508451_._27_._peg_._1828 or 508451_._27_._peg_._1831 | -
Crotono-betaine ABC transport | H2O [cytosol] + ATP [cytosol] + crotonobetaine [extracellular] -> ADP [cytosol] + Phosphate [cytosol] + H+ [cytosol] + crotonobetaine [cytosol] | several | - | 508451_._27_._peg_._159 and 508451_._27_._peg_._160 and 508451_._27_._peg_._160 | -
Dipeptide transport via ABC system (gly-pro-L) | H2O [cytosol] + ATP [cytosol] + gly-pro-L [extracellular] -> ADP [cytosol] + Phosphate [cytosol] + H+ [cytosol] + gly-pro-L [cytosol] | several | 3.A.1.5.- | (508451_._27_._peg_._284 or 508451_._27_._peg_._888) or (508451_._27_._peg_._286 or 508451_._27_._peg_._886) or (508451_._27_._peg_._283 or 508451_._27_._peg_._887) or (508451_._27_._peg_._1890 or 508451_._27_._peg_._237 or 508451_._27_._peg_._287 or 508451_._27_._peg_._288 or 508451_._27_._peg_._884 or 508451_._27_._peg_._963) | -
Gly-Leu ABC transporters | H2O [cytosol] + ATP [cytosol] + Gly-Leu [extracellular] -> ADP [cytosol] + Phosphate [cytosol] + H+ [cytosol] + Gly-Leu [cytosol] | several | 3.A.1.5.- | (508451_._27_._peg_._284 or 508451_._27_._peg_._888) or (508451_._27_._peg_._286 or 508451_._27_._peg_._886) or (508451_._27_._peg_._283 or 508451_._27_._peg_._887) or (508451_._27_._peg_._1890 or 508451_._27_._peg_._237 or 508451_._27_._peg_._287 or 508451_._27_._peg_._288 or 508451_._27_._peg_._884 or 508451_._27_._peg_._963) | -
O2 transport via diffusion | O2 [extracellular] <-> O2 [cytosol] | several | - | - | -
Dipeptide transport via ABC system (gly-glu) | H2O [cytosol] + ATP [cytosol] + gly-glu-L [extracellular] -> ADP [cytosol] + Phosphate [cytosol] + H+ [cytosol] + gly-glu-L [cytosol] | several | - | (508451_._27_._peg_._284 or 508451_._27_._peg_._888) or (508451_._27_._peg_._286 or 508451_._27_._peg_._886) or (508451_._27_._peg_._283 or 508451_._27_._peg_._887) or (508451_._27_._peg_._1890 or 508451_._27_._peg_._237 or 508451_._27_._peg_._287 or 508451_._27_._peg_._288 or 508451_._27_._peg_._884 or 508451_._27_._peg_._963) | -
oligopeptide-transporting ATPase | H2O [cytosol] + ATP [cytosol] + Ala-Gln [extracellular] -> ADP [cytosol] + Phosphate [cytosol] + H+ [cytosol] + Ala-Gln [cytosol] | several | 3.6.3.23, 3.A.1.5.- | (508451_._27_._peg_._284 or 508451_._27_._peg_._888) or (508451_._27_._peg_._286 or 508451_._27_._peg_._886) or (508451_._27_._peg_._283 or 508451_._27_._peg_._887) or (508451_._27_._peg_._1890 or 508451_._27_._peg_._237 or 508451_._27_._peg_._287 or 508451_._27_._peg_._288 or 508451_._27_._peg_._884 or 508451_._27_._peg_._963) | -
Uracil permease | H+ [extracellular] + Uracil [extracellular] <-> H+ [cytosol] + Uracil [cytosol] | several | 2.A.40.-.- | 508451_._27_._peg_._37 | -
Dipeptide transport via ABC system (met-ala) | H2O [cytosol] + ATP [cytosol] + met-L-ala-L [extracellular] -> ADP [cytosol] + Phosphate [cytosol] + H+ [cytosol] + met-L-ala-L [cytosol] | several | 3.A.1.5.- | (508451_._27_._peg_._284 or 508451_._27_._peg_._888) or (508451_._27_._peg_._286 or 508451_._27_._peg_._886) or (508451_._27_._peg_._283 or 508451_._27_._peg_._887) or (508451_._27_._peg_._1890 or 508451_._27_._peg_._237 or 508451_._27_._peg_._287 or 508451_._27_._peg_._288 or 508451_._27_._peg_._884 or 508451_._27_._peg_._963) | -
Dipeptide transport via ABC system (gly-asn) | H2O [cytosol] + ATP [cytosol] + gly-asn-L [extracellular] -> ADP [cytosol] + Phosphate [cytosol] + H+ [cytosol] + gly-asn-L [cytosol] | several | 3.A.1.5.- | (508451_._27_._peg_._284 or 508451_._27_._peg_._888) or (508451_._27_._peg_._286 or 508451_._27_._peg_._886) or (508451_._27_._peg_._283 or 508451_._27_._peg_._887) or (508451_._27_._peg_._1890 or 508451_._27_._peg_._237 or 508451_._27_._peg_._287 or 508451_._27_._peg_._288 or 508451_._27_._peg_._884 or 508451_._27_._peg_._963) | -
Potassium uptake | K+ [extracellular] <-> K+ [cytosol] | several | 1.A.1.-.- | 508451_._27_._peg_._1790 | -
oligopeptide-transporting ATPase | H2O [cytosol] + ATP [cytosol] + Ala-His [extracellular] -> ADP [cytosol] + Phosphate [cytosol] + H+ [cytosol] + Ala-His [cytosol] | several | 3.6.3.23, 3.A.1.5.- | (508451_._27_._peg_._284 or 508451_._27_._peg_._888) or (508451_._27_._peg_._286 or 508451_._27_._peg_._886) or (508451_._27_._peg_._283 or 508451_._27_._peg_._887) or (508451_._27_._peg_._1890 or 508451_._27_._peg_._237 or 508451_._27_._peg_._287 or 508451_._27_._peg_._288 or 508451_._27_._peg_._884 or 508451_._27_._peg_._963) | -
thiamine transport via ABC system | H2O [cytosol] + ATP [cytosol] + Thiamin [extracellular] -> ADP [cytosol] + Phosphate [cytosol] + H+ [cytosol] + Thiamin [cytosol] | several | 7.6.2.p | 508451_._27_._peg_._706 and 508451_._27_._peg_._707 | -
CO2 transporter via diffusion | CO2 [extracellular] <-> CO2 [cytosol] | several | - | - | -
manganese transport in via proton symport | Mn2+ [extracellular] + H+ [extracellular] -> Mn2+ [cytosol] + H+ [cytosol] | several | 2.A.55.-.- | - | -
ADNt2r | H+ [extracellular] + Adenosine [extracellular] -> H+ [cytosol] + Adenosine [cytosol] | several | - | - | -
L-lysine reversible transport via proton symport | L-Lysine [extracellular] + H+ [extracellular] -> L-Lysine [cytosol] + H+ [cytosol] | several | - | - | -
NADP transporter | NADP [extracellular] -> NADP [cytosol] | several | - | - | -
Heme transport via ABC system | H2O [cytosol] + ATP [cytosol] + Heme [extracellular] -> ADP [cytosol] + Phosphate [cytosol] + Heme [cytosol] + H+ [cytosol] | several | - | - | -
ARGt2 | L-Arginine [extracellular] + H+ [extracellular] -> L-Arginine [cytosol] + H+ [cytosol] | several | - | - | -
spermidine transport via ABC system | H2O [cytosol] + ATP [cytosol] + Spermidine [extracellular] -> ADP [cytosol] + Phosphate [cytosol] + H+ [cytosol] + Spermidine [cytosol] | several | 3.6.3.31 | - | -
L-tryptophan transport in via proton symport | L-Tryptophan [extracellular] + H+ [extracellular] -> L-Tryptophan [cytosol] + H+ [cytosol] | several | 2.A.3.1.- | - | -
Dephospho-CoA transporter | 2 H+ [extracellular] + Dephospho-CoA [extracellular] -> 2 H+ [cytosol] + Dephospho-CoA [cytosol] | several | - | - | -
M-diaminopimelic acid ABC transport | H2O [cytosol] + ATP [cytosol] + meso-2,6-Diaminopimelate [extracellular] -> ADP [cytosol] + Phosphate [cytosol] + H+ [cytosol] + meso-2,6-Diaminopimelate [cytosol] | several | 7.4.2.- | - | -
Menaquinone transport | Menaquinone 7 [extracellular] -> Menaquinone 7 [cytosol] | several | - | - | -
NADH dehydrogenase (demethylmenaquinone-8 & 2.8 protons) | NAD [cytosol] + 2.8 H+ [extracellular] + 2-Demethylmenaquinol 8 [cytosol] -> NADH [cytosol] + 3.8 H+ [cytosol] + 2-Demethylmenaquinone 8 [cytosol] | several | 1.6.5.3 | - | -
calcium transport in/out via proton antiporter | Ca2+ [extracellular] + H+ [cytosol] -> Ca2+ [cytosol] + H+ [extracellular] | several | 2.A.19.-.- | - | -
Guanosine ion-coupled transport | H+ [extracellular] + Guanosine [extracellular] -> H+ [cytosol] + Guanosine [cytosol] | several | - | - | -
L-valine transport in via proton symport | H+ [extracellular] + L-Valine [extracellular] -> H+ [cytosol] + L-Valine [cytosol] | several | - | - | -
folate transport via proton simport | H+ [extracellular] + Folate [extracellular] -> H+ [cytosol] + Folate [cytosol] | several | - | - | -
Octadecanoate transport via proton symport | H+ [extracellular] + ocdca [extracellular] -> H+ [cytosol] + ocdca [cytosol] | several | - | - | -
Transport of putrescine, extracellular | H+ [extracellular] + Putrescine [extracellular] -> H+ [cytosol] + Putrescine [cytosol] | several | - | - | -
sulfate transport in via proton symport | Sulfate [extracellular] + H+ [extracellular] -> Sulfate [cytosol] + H+ [cytosol] | several | 2.A.53.-.- | - | -
Branched chain amino acid:H+ symporter (Isoleucine) | H+ [extracellular] + L-Isoleucine [extracellular] -> H+ [cytosol] + L-Isoleucine [cytosol] | several | - | - | -
CoA transporter | CoA [extracellular] -> CoA [cytosol] | several | - | - | -
Copper transport via ABC system | H2O [cytosol] + ATP [cytosol] + Cu2+ [extracellular] -> ADP [cytosol] + Phosphate [cytosol] + Cu2+ [cytosol] + H+ [cytosol] | several | - | 508451_._27_._peg_._1815 | -
Copper-transporting ATPase | H2O [cytosol] + ATP [cytosol] + Cu2+ [cytosol] -> ADP [cytosol] + Phosphate [cytosol] + Cu2+ [extracellular] + H+ [cytosol] | several | 3.6.3.-, 3.6.3.4, 3.A.3.-.- | 508451_._27_._peg_._1815 | -
Mg2+-importing ATPase | H2O [cytosol] + ATP [cytosol] + Mg [extracellular] -> ADP [cytosol] + Phosphate [cytosol] + H+ [cytosol] + Mg [cytosol] | several | 3.6.3.2, 7.2.2.m | - | -
magnesium transport in/out via permease (no H+) | Mg [cytosol] <-> Mg [extracellular] | several | 1.A.35.-.- | 508451_._27_._peg_._776 | -

Genes: 508451_._27_._peg_._1848, 508451_._27_._peg_._351, 508451_._27_._peg_._353, 508451_._27_._peg_._1815, 508451_._27_._peg_._1120, 508451_._27_._peg_._671, 508451_._27_._peg_._284, 508451_._27_._peg_._888, 508451_._27_._peg_._286, 508451_._27_._peg_._886, 508451_._27_._peg_._283, 508451_._27_._peg_._887, 508451_._27_._peg_._1890, 508451_._27_._peg_._237, 508451_._27_._peg_._287, 508451_._27_._peg_._288, 508451_._27_._peg_._884, 508451_._27_._peg_._963, 508451_._27_._peg_._1340, 508451_._27_._peg_._1513, 508451_._27_._peg_._1916, 508451_._27_._peg_._132, 508451_._27_._peg_._74, 508451_._27_._peg_._129, 508451_._27_._peg_._130, 508451_._27_._peg_._126, 508451_._27_._peg_._127, 508451_._27_._peg_._128, 508451_._27_._peg_._1847, 508451_._27_._peg_._1517, 508451_._27_._peg_._1463, 508451_._27_._peg_._159, 508451_._27_._peg_._160, 508451_._27_._peg_._1705, 508451_._27_._peg_._947, 508451_._27_._peg_._806, 508451_._27_._peg_._808, 508451_._27_._peg_._810, 508451_._27_._peg_._1243, 508451_._27_._peg_._1444, 508451_._27_._peg_._1442, 508451_._27_._peg_._1443, 508451_._27_._peg_._1869, 508451_._27_._peg_._776, 508451_._27_._peg_._19, 508451_._27_._peg_._93, 508451_._27_._peg_._1827, 508451_._27_._peg_._1828, 508451_._27_._peg_._1831, 508451_._27_._peg_._37, 508451_._27_._peg_._1790, 508451_._27_._peg_._706, 508451_._27_._peg_._707, 508451_._27_._peg_._151, 508451_._27_._peg_._897, 508451_._27_._peg_._905, 508451_._27_._peg_._906, 508451_._27_._peg_._902, 508451_._27_._peg_._904

Subsystem: Transport